908937.28 (emmamglass/ProbioticsAndWomensHealth): Glycerophospholipid metabolism
Organism: Prevotella dentalis DSM 3688
13 reactions and 10 genes.
The model file names no subsystems; reactions are grouped by the subsystem or pathway that their identifiers have in BiGG, VMH, KEGG or MetaCyc, so a group may be only a fragment of its pathway.
Identifiers like dal:Dalk_2094 are KEGG genes, often of other species, which seem to stand in for this genome's matching genes.

reaction | equation | compartment | EC | gene rule | PMID
L-2-Lysophosphatidylethanolamine aldehydohydrolase | L-1-Lysophosphatidylethanolamine + H2O <-> Carboxylic acid + Glycerophosphoethanolamine + H+ | cytosol | 3.1.1.5 | dal:Dalk_2094 | -
1-Acyl-sn-glycero-3-phosphoethanolamine aldehydohydrolase | L-2-Lysophosphatidylethanolamine + H2O <-> Carboxylic acid + H+ + Glycerophosphoethanolamine | cytosol | 3.1.1.5 | dal:Dalk_2094 | -
2-Lysophosphatidylcholine Acylhydrolase | 2-Lysolecithin + H2O <-> Carboxylic acid + H+ + Glycerophosphocholine | cytosol | 3.1.1.5 | dal:Dalk_2094 | -
2-Acyl-sn-glycero-3-phosphocholine acylhydrolase | 3-Lysolecithin + H2O <-> Glycerophosphocholine + Fatty acid + H+ | cytosol | 3.1.1.5 | dal:Dalk_2094 | -
Sn-Glycero-3-Phosphocholine Glycerophosphohydrolase | H2O + Glycerophosphocholine -> Choline + H+ + Glycerol-3-phosphate | cytosol | 3.1.4.2, 3.1.4.46 | bsa:Bacsa_0111 | -
1.1.1.8-RXN | Glycerol-3-phosphate + NAD <-> Glycerone-phosphate + NADH + H+ | cytosol | 1.1.1.8, 1.1.1.94 | pdt:Prede_1512 | -
Glycerol-3-Phosphate Dehydrogenase (Nad(P)+)-(Nadp) | NADP + Glycerol-3-phosphate <-> NADPH + H+ + Glycerone-phosphate | cytosol | 1.1.1.94 | pdt:Prede_1512 | -
Glycerophosphodiester phosphodiesterase (Glycerophosphoethanolamine) | H2O + Glycerophosphoethanolamine -> Aminoethanol + H+ + Glycerol-3-phosphate | cytosol | 3.1.4.2, 3.1.4.46 | bsa:Bacsa_0111 | -
CTP:phosphatidate cytidyltransferase | CTP + 1,2-diacyl-sn-glycerol 3-phosphate <-> CDP-diacylglycerol + PPi | cytosol | 2.7.7.41 | pdt:Prede_0892 | -
Phsophatidyl-L-serine carboxy-lyase | ps_BS + H+ <-> Phosphatidylethanolamine + CO2 | cytosol | 4.1.1.65 | pdt:Prede_0383 | -
Phosphatidylglycerophosphate phosphohydrolase | Phosphatidylglycerophosphate + H2O <-> Phosphate + Phosphatidylglycerol | cytosol | 3.1.3.27 | pdt:Prede_1182 or pit:PIN17_A0288 | -
cardiolipin synthase | 2 Phosphatidylglycerol <-> Cardiolipin + Glycerol | cytosol | 2.7.8.- | pdt:Prede_1926 or pdt:Prede_0911 | -
Cholinephosphate Cytidylyltransferase | Phosphocholine + CTP <-> CDPcholine + PPi | cytosol | 2.7.7.15 | amu:Amuc_1747 | -